A KEGG organism pathway
Organism: Pseudomonas syringae pv. tagetis (Prokaryotes > Bacteria > other Gammaproteobacteria > Pseudomonas)
Projected from a reference pathway through KEGG orthologs, so not all of it need apply to this organism.

[Reaction sequence 1]
(1) L-Glutamate => L-Glutamyl-tRNA(Glu). tRNA(Glu) + L-Glutamate + ATP <=> L-Glutamyl-tRNA(Glu) + Diphosphate + AMP (R05578, EC 6.1.1.17). Catalysed by glutamyl-tRNA synthetase: gltX (MME58_10130).
(2) L-Glutamyl-tRNA(Glu) => (S)-4-Amino-5-oxopentanoate. L-Glutamyl-tRNA(Glu) + NADPH + H+ <=> (S)-4-Amino-5-oxopentanoate + tRNA(Glu) + NADP+ (R04109, EC 1.2.1.70). Catalysed by glutamyl-tRNA reductase: hemA (MME58_04690).
(3) (S)-4-Amino-5-oxopentanoate => 5-Aminolevulinate. 5-Aminolevulinate <=> (S)-4-Amino-5-oxopentanoate (R02272, EC 5.4.3.8). Catalysed by glutamate-1-semialdehyde 2,1-aminomutase: MME58_12820, hemL (MME58_22275).
(4) 5-Aminolevulinate => Porphobilinogen. 2 5-Aminolevulinate <=> Porphobilinogen + 2 H2O (R00036, EC 4.2.1.24). Catalysed by porphobilinogen synthase: hemB (MME58_01105).
(5) Porphobilinogen => Hydroxymethylbilane. 4 Porphobilinogen + H2O <=> Hydroxymethylbilane + 4 Ammonia (R00084, EC 2.5.1.61). Catalysed by hydroxymethylbilane synthase: hemC (MME58_26730).
(6) Hydroxymethylbilane => Uroporphyrinogen III. Hydroxymethylbilane <=> Uroporphyrinogen III + H2O (R03165, EC 4.2.1.75). Catalysed by uroporphyrinogen-III synthase: MME58_26725.
(7) Uroporphyrinogen III => Coproporphyrinogen III. Uroporphyrinogen III <=> Coproporphyrinogen III + 4 CO2 (R03197, EC 4.1.1.37). Catalysed by uroporphyrinogen decarboxylase: hemE (MME58_01700).
(8) Coproporphyrinogen III => Protoporphyrinogen IX. Coproporphyrinogen III + Oxygen <=> Protoporphyrinogen IX + 2 CO2 + 2 H2O (R03220, EC 1.3.3.3). Catalysed by coproporphyrinogen III oxidase: hemF (MME58_26525). Alternatively: Coproporphyrinogen III + 2 S-Adenosyl-L-methionine <=> Protoporphyrinogen IX + 2 CO2 + 2 L-Methionine + 2 5'-Deoxyadenosine (R06895, EC 1.3.98.3). Catalysed by oxygen-independent coproporphyrinogen III oxidase: hemN (MME58_17535).
(9) Protoporphyrinogen IX => Protoporphyrin. Protoporphyrinogen IX + 3 Acceptor <=> Protoporphyrin + 3 Reduced acceptor (R12605, EC 1.3.99.-). Catalysed by protoporphyrinogen IX oxidase: hemJ (MME58_23370).
(10) Protoporphyrin => Heme. Protoporphyrin + Fe2+ <=> Heme + 2 H+ (R00310, EC 4.98.1.1). Catalysed by protoporphyrin/coproporphyrin ferrochelatase: hemH (MME58_04785).

[Reaction sequence 2]
(1) Cob(II)yrinate a,c diamide => Adenosyl cobyrinate a,c diamide. 2 ATP + 2 Cob(II)yrinate a,c diamide + [Reduced NADPH---hemoprotein reductase] <=> 2 Triphosphate + 2 Adenosyl cobyrinate a,c diamide + [Oxidized NADPH---hemoprotein reductase] (R12184, EC 2.5.1.17). Catalysed by cob(I)alamin adenosyltransferase: MME58_20905; cob(I)alamin adenosyltransferase: cobO (MME58_18930).
(2) Adenosyl cobyrinate a,c diamide => Adenosyl cobyrinate hexaamide. Adenosyl cobyrinate a,c diamide + 4 L-Glutamine + 4 ATP + 4 H2O <=> Adenosyl cobyrinate hexaamide + 4 L-Glutamate + 4 Orthophosphate + 4 ADP (R05225, EC 6.3.5.10). Catalysed by adenosylcobyric acid synthase: MME58_18905.
(3) Adenosyl cobyrinate hexaamide => Adenosyl cobinamide. ATP + Adenosyl cobyrinate hexaamide + (R)-1-Aminopropan-2-ol <=> ADP + Orthophosphate + Adenosyl cobinamide (R07302, EC 6.3.1.10). Catalysed by cobalamin biosynthesis protein CobC: cobD (MME58_18910); adenosylcobinamide-phosphate synthase: cbiB (MME58_18915).
(4) Adenosyl cobinamide => Adenosyl cobinamide phosphate. Adenosyl cobinamide + ATP <=> Adenosyl cobinamide phosphate + ADP (R05221, EC 2.7.1.156). Catalysed by adenosylcobinamide kinase / adenosylcobinamide-phosphate guanylyltransferase: cobU (MME58_18900). Alternatively: Adenosyl cobinamide + GTP <=> Adenosyl cobinamide phosphate + GDP (R06558, EC 2.7.1.156). Catalysed by adenosylcobinamide kinase / adenosylcobinamide-phosphate guanylyltransferase: cobU.
* Alternative to steps 3-4: Adenosyl cobyrinate hexaamide => Adenosyl cobinamide phosphate. Adenosyl cobyrinate hexaamide + D-1-Aminopropan-2-ol O-phosphate + ATP <=> Adenosyl cobinamide phosphate + ADP + Orthophosphate (R06529, EC 6.3.1.10). Catalysed by cobalamin biosynthesis protein CobC: cobD; adenosylcobinamide-phosphate synthase: cbiB.
(5) Adenosyl cobinamide phosphate => Adenosine-GDP-cobinamide. Adenosyl cobinamide phosphate + GTP <=> Adenosine-GDP-cobinamide + Diphosphate (R05222, EC 2.7.7.62). Catalysed by adenosylcobinamide kinase / adenosylcobinamide-phosphate guanylyltransferase: cobU.
(6) New starting compound: Dimethylbenzimidazole => N1-(5-Phospho-alpha-D-ribosyl)-5,6-dimethylbenzimidazole. Nicotinate D-ribonucleotide + Dimethylbenzimidazole <=> Nicotinate + N1-(5-Phospho-alpha-D-ribosyl)-5,6-dimethylbenzimidazole + H+ (R04148, EC 2.4.2.21). Catalysed by nicotinate-nucleotide--dimethylbenzimidazole phosphoribosyltransferase: cobT (MME58_18895).
(7) N1-(5-Phospho-alpha-D-ribosyl)-5,6-dimethylbenzimidazole => alpha-Ribazole. N1-(5-Phospho-alpha-D-ribosyl)-5,6-dimethylbenzimidazole + H2O <=> alpha-Ribazole + Orthophosphate (R04594, EC 3.1.3.73). Catalysed by alpha-ribazole phosphatase: MME58_18890.
(8) Adenosine-GDP-cobinamide + alpha-Ribazole => Cobamide coenzyme. Cobamide coenzyme + GMP <=> Adenosine-GDP-cobinamide + alpha-Ribazole (R05223, EC 2.7.8.26). Catalysed by adenosylcobinamide-GDP ribazoletransferase: MME58_18885.

[Reaction sequence 3]
(1) L-Glutamyl-tRNA(Glu) => (S)-4-Amino-5-oxopentanoate. Reaction R04109 (hemA), as in step 2 of reaction sequence 1.
(2) (S)-4-Amino-5-oxopentanoate => 5-Aminolevulinate. Reaction R02272 (MME58_12820, hemL), as in step 3 of reaction sequence 1.
(3) 5-Aminolevulinate => Porphobilinogen. Reaction R00036 (hemB), as in step 4 of reaction sequence 1.
(4) Porphobilinogen => Hydroxymethylbilane. Reaction R00084 (hemC), as in step 5 of reaction sequence 1.
(5) Hydroxymethylbilane => Uroporphyrinogen III. Reaction R03165 (MME58_26725), as in step 6 of reaction sequence 1.
(6) Uroporphyrinogen III => Precorrin 2. 2 S-Adenosyl-L-methionine + Uroporphyrinogen III <=> 2 S-Adenosyl-L-homocysteine + Precorrin 2 (R03194, EC 2.1.1.107). Catalysed by uroporphyrin-III C-methyltransferase / precorrin-2 dehydrogenase / sirohydrochlorin ferrochelatase: cysG (MME58_16260); uroporphyrin-III C-methyltransferase: cobA (MME58_10755); uroporphyrin-III C-methyltransferase: MME58_26720.
(7) Precorrin 2 => Sirohydrochlorin. Precorrin 2 + NAD+ <=> Sirohydrochlorin + NADH + H+ (R03947, EC 1.3.1.76). Catalysed by uroporphyrin-III C-methyltransferase / precorrin-2 dehydrogenase / sirohydrochlorin ferrochelatase: cysG.
(8) Sirohydrochlorin => Siroheme. Siroheme + 2 H+ <=> Fe2+ + Sirohydrochlorin (R02864, EC 4.99.1.4). Catalysed by uroporphyrin-III C-methyltransferase / precorrin-2 dehydrogenase / sirohydrochlorin ferrochelatase: cysG.

[Reaction sequence 4 (genes listed for only part of it)]
(1) Uroporphyrinogen III => Precorrin 2. Reaction R03194 (cysG, cobA, MME58_26720), as in step 6 of reaction sequence 3.
(2) Precorrin 2 => Sirohydrochlorin. Reaction R03947 (cysG), as in step 7 of reaction sequence 3.
(3) Sirohydrochlorin => Cobalt-sirohydrochlorin. Reaction R05807. No gene is listed for this step.
(4) Cobalt-sirohydrochlorin => Cobalt-factor III. Cobalt-sirohydrochlorin + S-Adenosyl-L-methionine <=> Cobalt-factor III + S-Adenosyl-L-homocysteine (R05808, EC 2.1.1.151). Catalysed by precorrin-2/cobalt-factor-2 C20-methyltransferase: MME58_22645.
(5) Cobalt-factor III => Cobalt-precorrin 4. S-Adenosyl-L-methionine + Cobalt-factor III + Reduced acceptor <=> S-Adenosyl-L-homocysteine + Cobalt-precorrin 4 + Acceptor (R11580, EC 2.1.1.272). Catalysed by cobalt-precorrin 5A hydrolase / cobalt-factor III methyltransferase / precorrin-3B C17-methyltransferase: cobJ (MME58_22640).
(6) Cobalt-precorrin 4 => Cobalt-precorrin 5A. Cobalt-precorrin 4 + S-Adenosyl-L-methionine <=> Cobalt-precorrin 5A + S-Adenosyl-L-homocysteine (R05810, EC 2.1.1.271). Catalysed by precorrin-4/cobalt-precorrin-4 C11-methyltransferase: cobM (MME58_15385).
(7) Cobalt-precorrin 5A => Cobalt-precorrin 5B. Cobalt-precorrin 5A + H2O <=> Cobalt-precorrin 5B + Acetaldehyde (R07772, EC 3.7.1.12). Catalysed by cobalt-precorrin 5A hydrolase: MME58_15380; cobalt-precorrin 5A hydrolase / cobalt-factor III methyltransferase / precorrin-3B C17-methyltransferase: cobJ.
(8) Cobalt-precorrin 5B => Cobalt-precorrin 6. Cobalt-precorrin 5B + S-Adenosyl-L-methionine <=> Cobalt-precorrin 6 + S-Adenosyl-L-homocysteine (R07773, EC 2.1.1.195). Catalysed by cobalt-precorrin-5B (C1)-methyltransferase: MME58_22665.
(9) Cobalt-precorrin 6 => Cobalt-dihydro-precorrin 6. Cobalt-precorrin 6 + NADH + H+ <=> Cobalt-dihydro-precorrin 6 + NAD+ (R05812, EC 1.3.1.106). Catalysed by precorrin-6A/cobalt-precorrin-6A reductase: MME58_22670.
(10) Cobalt-dihydro-precorrin 6 => Cobalt-precorrin 7. Cobalt-dihydro-precorrin 6 + S-Adenosyl-L-methionine <=> Cobalt-precorrin 7 + S-Adenosyl-L-homocysteine + CO2 (R07774, EC 2.1.1.196). Catalysed by precorrin-6B C5,15-methyltransferase / cobalt-precorrin-6B C5,C15-methyltransferase: MME58_22660.
(11) Cobalt-precorrin 7 => Cobalt-precorrin 8. Cobalt-precorrin 7 + S-Adenosyl-L-methionine <=> Cobalt-precorrin 8 + S-Adenosyl-L-homocysteine (R07775, EC 2.1.1.289). Catalysed by precorrin-6B C5,15-methyltransferase / cobalt-precorrin-6B C5,C15-methyltransferase: MME58_22660.
(12) Cobalt-precorrin 8 <=> Cobyrinate (R05814, EC 5.4.99.60). Catalysed by precorrin-8X/cobalt-precorrin-8 methylmutase: MME58_22650.
(13) Cobyrinate => Cob(II)yrinate a,c diamide. Cobyrinate + 2 L-Glutamine + 2 ATP + 2 H2O <=> Cob(II)yrinate a,c diamide + 2 L-Glutamate + 2 ADP + 2 Orthophosphate (R05815, EC 6.3.5.11). Catalysed by cobyrinic acid a,c-diamide synthase: MME58_18925.

[Reaction sequence 5]
(1) Uroporphyrinogen III => Precorrin 2. Reaction R03194 (cysG, cobA, MME58_26720), as in step 6 of reaction sequence 3.
(2) Precorrin 2 => Precorrin 3A. S-Adenosyl-L-methionine + Precorrin 2 <=> S-Adenosyl-L-homocysteine + Precorrin 3A + H+ (R03948, EC 2.1.1.130). Catalysed by precorrin-2/cobalt-factor-2 C20-methyltransferase: MME58_22645.
(3) Precorrin 3A => Precorrin 3B. Precorrin 3A + Oxygen + NADH + H+ <=> Precorrin 3B + NAD+ + H2O (R05217, EC 1.14.13.83). Catalysed by precorrin-3B synthase: cobG (MME58_22655).
(4) Precorrin 3B => Precorrin 4. S-Adenosyl-L-methionine + Precorrin 3B <=> S-Adenosyl-L-homocysteine + Precorrin 4 (R05180, EC 2.1.1.131). Catalysed by cobalt-precorrin 5A hydrolase / cobalt-factor III methyltransferase / precorrin-3B C17-methyltransferase: cobJ.
(5) Precorrin 4 => Precorrin 5. S-Adenosyl-L-methionine + Precorrin 4 <=> S-Adenosyl-L-homocysteine + Precorrin 5 (R05181, EC 2.1.1.133). Catalysed by precorrin-4/cobalt-precorrin-4 C11-methyltransferase: cobM.
(6) Precorrin 5 => Precorrin 6X. Precorrin 6X + Acetate + S-Adenosyl-L-homocysteine <=> Precorrin 5 + S-Adenosyl-L-methionine + H2O (R05219, EC 2.1.1.152). Catalysed by precorrin-6A synthase: cobF (MME58_12910).
(7) Precorrin 6X => Precorrin 6Y. Precorrin 6Y + NADP+ <=> Precorrin 6X + NADPH + H+ (R05150, EC 1.3.1.54). Catalysed by precorrin-6A/cobalt-precorrin-6A reductase: MME58_22670.
(8) Precorrin 6Y => Precorrin 8X. 2 S-Adenosyl-L-methionine + Precorrin 6Y <=> 2 S-Adenosyl-L-homocysteine + Precorrin 8X + CO2 (R05149, EC 2.1.1.132). Catalysed by precorrin-6B C5,15-methyltransferase / cobalt-precorrin-6B C5,C15-methyltransferase: MME58_22660.
(9) Precorrin 8X <=> Hydrogenobyrinate (R05177, EC 5.4.99.61). Catalysed by precorrin-8X/cobalt-precorrin-8 methylmutase: MME58_22650.
(10) Hydrogenobyrinate => Hydrogenobyrinate a,c diamide. Hydrogenobyrinate + 2 L-Glutamine + 2 ATP + 2 H2O <=> Hydrogenobyrinate a,c diamide + 2 Orthophosphate + 2 L-Glutamate + 2 ADP (R05224, EC 6.3.5.9). Catalysed by cobyrinic acid a,c-diamide synthase: MME58_18925.
(11) Hydrogenobyrinate a,c diamide => Cob(II)yrinate a,c diamide. Hydrogenobyrinate a,c diamide + Cobalt ion + ATP + H2O <=> Cob(II)yrinate a,c diamide + Orthophosphate + ADP + H+ (R05227, EC 6.6.1.2). Catalysed by cobaltochelatase CobN: cobN (MME58_15360).

[Further reactions]
* Coproporphyrin III => Fe-coproporphyrin III. Fe-coproporphyrin III + 2 H+ <=> Coproporphyrin III + Fe2+ (R11329, EC 4.99.1.9). Catalysed by protoporphyrin/coproporphyrin ferrochelatase: hemH.
* Cob(I)yrinate a,c diamide => Adenosyl cobyrinate a,c diamide. Cob(I)yrinate a,c diamide + ATP <=> Adenosyl cobyrinate a,c diamide + Triphosphate (R05220, EC 2.5.1.17). Catalysed by cob(I)alamin adenosyltransferase: MME58_20905; cob(I)alamin adenosyltransferase: cobO.
* Uroporphyrinogen I => Coproporphyrinogen I. Uroporphyrinogen I <=> Coproporphyrinogen I + 4 CO2 (R04972, EC 4.1.1.37). Catalysed by uroporphyrinogen decarboxylase: hemE.
* Protoporphyrin => Magnesium protoporphyrin. ATP + Protoporphyrin + Magnesium cation + H2O <=> ADP + Orthophosphate + Magnesium protoporphyrin + 2 H+ (R03877, EC 6.6.1.1). Catalysed by magnesium chelatase subunit I: MME58_15355.
* Fe2+ => Fe3+. Oxygen + 4 Fe2+ + 4 H+ <=> 4 Fe3+ + 2 H2O (R00078, EC 1.16.3.1). Catalysed by bacterioferritin: bfr (MME58_19960), MME58_22830, bfr (MME58_23075).
* Heme => Heme O. Heme + H2O + trans,trans-Farnesyl diphosphate <=> Heme O + Diphosphate (R07411, EC 2.5.1.141). Catalysed by heme o synthase: cyoE (MME58_05685).
* Heme => Biliverdin-IX-delta + Fe2+. Heme + 3 Reduced acceptor + 3 Oxygen <=> Biliverdin-IX-delta + CO + Fe2+ + 3 Acceptor + 3 H2O (R11816, EC 1.14.99.58). Catalysed by heme oxygenase (biliverdin-IX-beta and delta-forming): MME58_05480.
* Heme => Biliverdin-IX-beta + Fe2+. Heme + 3 Reduced acceptor + 3 Oxygen <=> Biliverdin-IX-beta + CO + Fe2+ + 3 Acceptor + 3 H2O (R11817, EC 1.14.99.58). Catalysed by heme oxygenase (biliverdin-IX-beta and delta-forming): MME58_05480.
* Cob(I)alamin => Cobamide coenzyme. ATP + Cob(I)alamin <=> Triphosphate + Cobamide coenzyme (R01492, EC 2.5.1.17). Catalysed by cob(I)alamin adenosyltransferase: MME58_20905; cob(I)alamin adenosyltransferase: cobO.
* Cobinamide => Adenosyl cobinamide. ATP + Cobinamide <=> Triphosphate + Adenosyl cobinamide (R07268, EC 2.5.1.17). Catalysed by cob(I)alamin adenosyltransferase: MME58_20905; cob(I)alamin adenosyltransferase: cobO.

[Compounds on the reference map, across all species]
L-Glutamate; Heme; Glycine; L-Threonine; Cobamide coenzyme; 5-Aminolevulinate; Bilirubin; Biliverdin; Cytochrome c; Cob(II)alamin; Siroheme; Cob(I)alamin; Porphobilinogen; Aquacob(III)alamin; Hydroxymethylbilane; Uroporphyrinogen III; Protoporphyrinogen IX; Hemoglobin; Chlorophyllide; Protoporphyrin; Precorrin 2; Uroporphyrin III; 4,5-Dioxopentanoate; Cyanocobalamin; Protochlorophyllide; L-Glutamyl-tRNA(Glu); Transferrin[Fe(II)]2; Dimethylbenzimidazole; Transferrin[Fe(III)]2; (R)-1-Aminopropan-2-ol; Coproporphyrinogen III; Aminoimidazole ribotide; Magnesium protoporphyrin; (S)-4-Amino-5-oxopentanoate; D-1-Aminopropan-2-ol O-phosphate; Magnesium protoporphyrin monomethyl ester; N1-(5-Phospho-alpha-D-ribosyl)-5,6-dimethylbenzimidazole; Chlorophyll a; Chlorophyll b; Uroporphyrinogen I; Uroporphyrin I; Coproporphyrinogen I; Coproporphyrin I; Coproporphyrin III; Precorrin 3A; Cobyrinate; Cobinamide; alpha-Ribazole; Coenzyme F430; Sirohydrochlorin; Apoferritin; Apotransferrin; Oxyhemoglobin; Myoglobin; Cytochrome a; Catalase; Peroxidase; (3Z)-Phycocyanobilin; Bilirubin beta-diglucuronide; L-Urobilinogen; I-Urobilinogen; D-Urobilinogen; L-Urobilin; Urobilin; D-Urobilin; Pheophytin a; Bacteriopheophytin; (3Z)-Phycoerythrobilin; (3Z)-Phytochromobilin; Precorrin 6Y; Precorrin 6X; Hydrogenobyrinate; Precorrin 3B; Precorrin 4; Precorrin 8X; Precorrin 5; Hydrogenobyrinate a,c diamide; Cob(II)yrinate a,c diamide; Cob(I)yrinate a,c diamide; Adenosyl cobyrinate a,c diamide; Adenosyl cobyrinate hexaamide; Adenosyl cobinamide; Adenosyl cobinamide phosphate; Adenosine-GDP-cobinamide; Bacteriochlorophyll a; Bacteriochlorophyll b; Cobalt-sirohydrochlorin; Cobalt-precorrin 4; Cobalt-precorrin 6; Cobalt-dihydro-precorrin 6; Cobalt-precorrin 8; 15,16-Dihydrobiliverdin; 13(1)-Hydroxy-magnesium-protoporphyrin IX 13-monomethyl ester; 13(1)-Oxo-magnesium-protoporphyrin IX 13-monomethyl ester; Divinylprotochlorophyllide; Divinyl chlorophyllide a; Divinylchlorophyll a; Zn-Bacteriochlorophyll a; L-Threonine O-3-phosphate; Fe2+; Fe3+; Heme A; Heme O; Cobalt-precorrin 5A; Cobalt-precorrin 5B; Cobalt-precorrin 7; 7(1)-Hydroxychlorophyllide a; Chlorophyllide b; Cobalt-factor III; Pheophorbide a; Red chlorophyll catabolite; Pyropheophorbide a; Primary fluorescent chlorophyll catabolite; 7(1)-Hydroxychlorophyll a; 3-Vinylbacteriochlorophyllide a; 3-Hydroxyethylbacteriochlorophyllide a; 3-Hydroxyethylchlorophyllide a; Bacteriochlorophyllide a; Bacteriochlorophyllide b; 8-Ethyl-12-methyl-3-vinylbacteriochlorophyllide d; Bacteriochlorophyllide d; Bacteriochlorophyllide c; Bacteriochlorophyll d; Bacteriochlorophyll c; Ferritin; 5-Oxo-delta-bilirubin; Geranylgeranyl bacteriochlorophyllide a; Fe-coproporphyrin III; 8,12-Diethyl-3-vinylbacteriochlorophyllide d; 12-Ethyl-8-propyl-3-vinylbacteriochlorophyllide d; 12-Ethyl-8-isobutyl-3-vinylbacteriochlorophyllide d; 8-Ethyl-12-methylbacteriochlorophyllide d; 8,12-Diethylbacteriochlorophyllide d; 12-Ethyl-8-propylbacteriochlorophyllide d; 12-Ethyl-8-isobutylbacteriochlorophyllide d; Geranylgeranyl bacteriochlorophyllide b; Nickel-sirohydrochlorin; Nickel-sirohydrochlorin a,c-diamide; 15,17(3)-Seco-F430-17(3)-acid; Bacteriochlorophyllide e; Biliverdin-IX-delta; Biliverdin-IX-beta; 5-Hydroxybenzimidazole; 12,18-Didecarboxysiroheme; Dihydro-heme d1; Heme d1; 5-Methoxybenzimidazole; 5-Methoxy-6-methylbenzimidazole

The pathway described above: Porphyrin metabolism - Pseudomonas syringae pv. tagetis
KEGG pathway psyi00860
Class: Metabolism > Metabolism of cofactors and vitamins

Porphyrins are a group of chemical compounds with the backbone ring structure consisting of four linked pyrrole units. Metal complexes of porphyrins, as well as those of corrinoids with the one-carbon shorter ring structure, play important biological roles. They include iron-containing heme, magnesium-containing chlorophyll, nickel-containing coenzyme F430 and cobalt-containing cobamide (such as vitamin B12 coenzyme) as shown in this map.

[Modules complete in this genome]
* Heme biosynthesis, plants and bacteria, glutamate => heme (M00121)
* Cobalamin biosynthesis, cobyrinate a,c-diamide => cobalamin (M00122)
* Siroheme biosynthesis, glutamyl-tRNA => siroheme (M00846)

[Related pathways]
* Purine metabolism; Alanine, aspartate and glutamate metabolism; Glycine, serine and threonine metabolism; Riboflavin metabolism
